One carbon pool by folate in Gardnerella vaginalis 409-05
Subsystem of 553190.4 (emmamglass/PATHGENN), a genome-scale metabolic model of Gardnerella vaginalis 409-05. It holds 14 reactions and 9 genes.
The model file names no subsystems; reactions are grouped by the subsystem or pathway that their identifiers have in BiGG, VMH, KEGG or MetaCyc, so a group may be only a fragment of its pathway.
The model names genes by KEGG entries, such as lpil:LIP_0154. These are probably homologs, not this organism's own genes.

- 5-Formyltetrahydrofolate + ATP => ADP + Phosphate + 5-10-Methenyltetrahydrofolate in the cytosol. 5-Formyltetrahydrofolate Cyclo-Ligase (EC 6.3.3.2), encoded by lpil:LIP_0154.
- H+ + 10-Formyltetrahydrofolate <=> 5-10-Methenyltetrahydrofolate + H2O in the cytosol. Methenyltetrahydrofolate Cyclohydrolase (EC 3.5.4.9), encoded by gva:HMPREF0424_0600.
- NADPH + 5-10-Methenyltetrahydrofolate <=> NADP + 5-10-Methylenetetrahydrofolate in the cytosol. Methylenetetrahydrofolate Dehydrogenase (Nadp+) (EC 1.5.1.5), encoded by gva:HMPREF0424_0600.
- NADH + H+ + 5-10-Methylenetetrahydrofolate <=> 5-Methyltetrahydrofolate + NAD in the cytosol. 5-Methyltetrahydrofolate:Nad+ Oxidoreductase (EC 1.5.1.20), encoded by gva:HMPREF0424_0933.
- NADPH + H+ + 5-10-Methylenetetrahydrofolate <=> NADP + 5-Methyltetrahydrofolate in the cytosol. 5,10-methylenetetrahydrofolate reductase (FADH)-(NADP) (EC 1.5.1.20), encoded by gva:HMPREF0424_0933.
- 2 H+ + Tetrahydrofolate + N-Formyl-GAR <=> GAR + H2O + 5-10-Methenyltetrahydrofolate in the cytosol. N2-Formyl-N1-(5-phospho-D-ribosyl)glycinamide formyltransferase (EC 2.1.2.2), encoded by gva:HMPREF0424_1029.
- 10-Formyltetrahydrofolate + L-Methionyl-tRNA <=> N-Formylmethionyl-tRNA + H+ + Tetrahydrofolate in the cytosol. 10-Formyltetrahydrofolate:L-methionyl-tRNA N-formyltransferase (EC 2.1.2.9), encoded by thep:DYI95_004580 or tmr:Tmar_0918 or gva:HMPREF0424_0899.
- ATP + Formate + Tetrahydrofolate <=> ADP + Phosphate + 10-Formyltetrahydrofolate in the cytosol. Formate--Tetrahydrofolate Ligase (EC 6.3.4.3), encoded by gva:HMPREF0424_1261.
- Folate + 2 NADPH + 2 H+ <=> 2 NADP + Tetrahydrofolate in the cytosol. 5,6,7,8-Tetrahydrofolate:Nadp+ Oxidoreductase (EC 1.5.1.3), encoded by gva:HMPREF0424_0405.
- NADP + Tetrahydrofolate <=> NADPH + H+ + Dihydrofolate in the cytosol. 5,6,7,8-tetrahydrofolate:NADP+ oxidoreductase (EC 1.5.1.3), encoded by gva:HMPREF0424_0405.
- NAD + Dihydrofolate <=> NADH + H+ + Folate in the cytosol. Dihydrofolate:NAD+ oxidoreductase (EC 1.5.1.3), encoded by gva:HMPREF0424_0405.
- 2 NAD + Tetrahydrofolate <=> 2 NADH + 2 H+ + Folate in the cytosol. 5,6,7,8-Tetrahydrofolate:NAD+ oxidoreductase (EC 1.5.1.3), encoded by gva:HMPREF0424_0405.
- NADP + Dihydrofolate <=> NADPH + H+ + Folate in the cytosol. Dihydrofolate:NADP+ oxidoreductase (EC 1.5.1.3), encoded by gva:HMPREF0424_0405.
- NADH + H+ + Dihydrofolate <=> NAD + Tetrahydrofolate in the cytosol. 5,6,7,8-Tetrahydrofolate:NAD+ oxidoreductase (EC 1.5.1.3), encoded by gva:HMPREF0424_0405.